One subsystem of iML1515_standlized (Lactobacillus_reuteri_MM41A_GEM), a genome-scale metabolic model of Escherichia coli str. K-12 substr. MG1655: 221 reactions and 186 genes (part 2 of 2).
The model file names no subsystems; reactions are grouped by the subsystem or pathway that their identifiers have in BiGG, VMH, KEGG or MetaCyc, so a group may be only a fragment of its pathway.

109. Bis-molybdenum cofactor synthase
   Molybdenum cofactor + Adenylated molybdopterin → AMP + Bis-molybdenum cofactor + Copper  (cytosol)
   Genes: moeA [b0827]
   MetaNetX MNXR96314

110. Bis-molybdopterin guanine dinucleotide synthase (single GDP)
   Bis-molybdenum cofactor + GTP + H+ → Bis-molybdopterin mono-guanine dinucleotide + Diphosphate  (cytosol)
   Genes: mobA [b3857] or (mobA [b3857] and mobB [b3856])
   MetaNetX MNXR96315

111. Bis-molybdopterin guanine dinucleotide synthase
   Bis-molybdopterin mono-guanine dinucleotide + GTP + H+ → Bis-molybdopterin guanine dinucleotide + Diphosphate  (cytosol)
   Genes: (mobA [b3857] and mobB [b3856]) or mobA [b3857]
   MetaNetX MNXR96316

112. Tungsten bispterin cofactor synthase
   Adenylated molybdopterin + Tungsten binding cofactor → AMP + Tungsten bispterin cofactor + Copper  (cytosol)
   Genes: moeA [b0827]
   MetaNetX MNXR96358

113. Tungsten bispterin guanine dinucleotide synthase (single GDP)
   Tungsten bispterin cofactor + GTP + H+ → Tungsten bispterin cofactor mono-guanine dinucleotide + Diphosphate  (cytosol)
   Genes: (mobA [b3857] and mobB [b3856]) or mobA [b3857]
   MetaNetX MNXR96356

114. Tungsten bispterin guanine dinucleotide synthase
   Tungsten bispterin cofactor mono-guanine dinucleotide + GTP + H+ → Tungsten bispterin cofactor guanine dinucleotide + Diphosphate  (cytosol)
   Genes: (mobA [b3857] and mobB [b3856]) or mobA [b3857]
   MetaNetX MNXR96357

115. Molybdenum cofactor synthase
   2 H+ + Molybdate + Adenylated molybdopterin → AMP + Copper + H2O + Molybdenum cofactor  (cytosol)
   Genes: moeA [b0827]
   MetaNetX MNXR101692

116. Molybdopterin cytidine dinucleotide synthase
   CTP + H+ + Molybdenum cofactor → Molybdopterin cytosine dinucleotide + Diphosphate  (cytosol)
   Genes: mocA [b2877]
   MetaNetX MNXR101691

117. Molybdopterin guanine dinucleotide synthase
   GTP + H+ + Molybdenum cofactor → Molybdopterin guanine dinucleotide + Diphosphate  (cytosol)
   Genes: (mobA [b3857] and mobB [b3856]) or mobA [b3857]
   MetaNetX MNXR101701

118. Tungsten pterin cofactor synthase
   2 H+ + Adenylated molybdopterin + Tungstate → AMP + Copper + H2O + Tungsten binding cofactor  (cytosol)
   Genes: moeA [b0827]
   MetaNetX MNXR105218

119. 2-succinyl-5-enolpyruvyl-6-hydroxy-3-cyclohexene-1-carboxylate synthase, EC 2.2.1.9
   2-Oxoglutarate + H+ + Isochorismate → 2-succinyl-5-enolpyruvyl-6-hydroxy-3-cyclohexene-1-carboxylate + CO2  (cytosol)
   Genes: menD [b2264]
   Rhea 25593, 25594; KEGG R08165; MetaNetX MNXR104329

120. 2-succinyl-6-hydroxy-2,4-cyclohexadiene 1-carboxylate synthase, EC 4.2.99.20
   2-succinyl-5-enolpyruvyl-6-hydroxy-3-cyclohexene-1-carboxylate → 2-Succinyl-6-hydroxy-2,4-cyclohexadiene-1-carboxylate + Pyruvate  (cytosol)
   Genes: menH [b2263]
   MetaNetX MNXR104372

121. O-succinylbenzoate-CoA synthase, EC 4.2.1.-, 4.2.1.113
   2-Succinyl-6-hydroxy-2,4-cyclohexadiene-1-carboxylate → H2O + O-Succinylbenzoate  (cytosol)
   Genes: menC [b2261]
   MetaNetX MNXR104613

122. O-succinylbenzoate-CoA ligase, EC 6.2.1.26
   ATP + Coenzyme A + O-Succinylbenzoate → AMP + Diphosphate + O-Succinylbenzoyl-CoA  (cytosol)
   Genes: menE [b2260]
   Rhea 17009, 17010; KEGG R04030; MetaNetX MNXR104612

123. 1,4-dihydroxy-2-napthoyl-CoA synthase
   H+ + O-Succinylbenzoyl-CoA → 1,4-dihydroxy-2-napthoyl-CoA + H2O  (cytosol)
   Genes: menB [b2262]
   MetaNetX MNXR97412

124. 1,4-dihydroxy-2-napthoyl-CoA thioesterase
   1,4-dihydroxy-2-napthoyl-CoA + H2O → Coenzyme A + 1,4-Dihydroxy-2-naphthoate + H+  (cytosol)
   Genes: menI [b1686]
   MetaNetX MNXR97413

125. NAD kinase, EC 2.7.1.23
   ATP + Nicotinamide adenine dinucleotide → ADP + H+ + Nicotinamide adenine dinucleotide phosphate  (cytosol)
   Genes: nadK [b2615]
   Rhea 18629, 18630; KEGG R00104; MetaNetX MNXR101882

126. GTP cyclohydrolase II (25drapp), EC 3.5.4.25
   GTP + 3 H2O → 2,5-Diamino-6-(ribosylamino)-4-(3H)-pyrimidinone 5'-phosphate + Formate + 2 H+ + Diphosphate  (cytosol)
   Genes: ribA [b1277]
   Rhea 23704, 23705; KEGG R00425; MetaNetX MNXR100455

127. Diaminohydroxyphosphoribosylaminopryrimidine deaminase (25drapp), EC 3.5.4.26
   2,5-Diamino-6-(ribosylamino)-4-(3H)-pyrimidinone 5'-phosphate + H2O + H+ → 5-Amino-6-(5'-phosphoribosylamino)uracil + Ammonium  (cytosol)
   Genes: ribD [b0414]
   Rhea 21868, 21869; KEGG R03459; MetaNetX MNXR97435

128. 5-amino-6-(5-phosphoribosylamino)uracil reductase, EC 1.1.1.193
   5-Amino-6-(5'-phosphoribosylamino)uracil + H+ + Nicotinamide adenine dinucleotide phosphate - reduced → 5-Amino-6-(5'-phosphoribitylamino)uracil + Nicotinamide adenine dinucleotide phosphate  (cytosol)
   Genes: ribD [b0414]
   Rhea 17845, 17846; KEGG R03458; MetaNetX MNXR95898

129. Pyrimidine phosphatase, EC 3.1.3.-, 3.1.3.104
   5-Amino-6-(5'-phosphoribitylamino)uracil + H2O → 4-(1-D-Ribitylamino)-5-aminouracil + Phosphate  (cytosol)
   Genes: ybjI [b0844] or yigB [b3812]
   Rhea 25197, 25198; KEGG R07280; MetaNetX MNXR96145

130. FAD reductase, EC 1.5.1.36, 1.5.1.37, 1.5.1.45
   Flavin adenine dinucleotide oxidized + H+ + Nicotinamide adenine dinucleotide - reduced → Flavin adenine dinucleotide reduced + Nicotinamide adenine dinucleotide  (cytosol)
   Genes: fre [b3844]
   Rhea 30147, 30148; KEGG R09748; MetaNetX MNXR99215

131. GTP diphosphokinase, EC 2.7.6.5
   ATP + GTP → AMP + Guanosine 3'-diphosphate 5'-triphosphate + H+  (cytosol)
   Genes: relA [b2784]
   Rhea 22088, 22089; KEGG R00429; MetaNetX MNXR100457

132. Guanosine-5'-triphosphate,3'-diphosphate diphosphatase, EC 3.6.1.11, 3.6.1.40
   Guanosine 3'-diphosphate 5'-triphosphate + H2O → H+ + Phosphate + Guanosine 3',5'-bis(diphosphate)  (cytosol)
   Genes: gpp [b3779]
   Rhea 13073, 13074; KEGG R03409; MetaNetX MNXR100099

133. Guanosine-3',5'-bis(diphosphate) 3'-diphosphatase, EC 3.1.7.2
   H2O + Guanosine 3',5'-bis(diphosphate) → GDP + Diphosphate  (cytosol)
   Genes: spoT [b3650]
   Rhea 14253, 14254; KEGG R00336; MetaNetX MNXR103109

134. Guanosine 3'-diphosphate 5'-triphosphate 3'-diphosphatase, EC 3.1.7.2
   Guanosine 3'-diphosphate 5'-triphosphate + H2O → GTP + Diphosphate  (cytosol)
   Genes: spoT [b3650]
   Rhea 33055, 33056; MetaNetX MNXR100094

135. NAD nucleosidase, EC 3.2.2.5, 3.2.2.6, 3.5.1.-
   H2O + Nicotinamide adenine dinucleotide → ADPribose + H+ + Nicotinamide  (cytosol)
   Rhea 16301, 16302; KEGG R00102; MetaNetX MNXR101888

136. Hydroxyethylthiazole kinase, EC 2.7.1.50
   4-Methyl-5-(2-hydroxyethyl)-thiazole + ATP → 4-Methyl-5-(2-phosphoethyl)-thiazole + ADP + H+  (cytosol)
   Genes: thiM [b2104]
   Rhea 24212, 24213; KEGG R04448; MetaNetX MNXR100611

137. Acyl-carrier protein synthase, EC 2.7.8.7
   Apoprotein + Coenzyme A → Acyl carrier protein + H+ + Adenosine 3',5'-bisphosphate  (cytosol)
   Genes: acpS [b2563] or acpT [b3475]
   MetaNetX MNXR95403

138. 4-amino-4-deoxychorismate synthase, EC 2.6.1.85
   Chorismate + L-Glutamine → 4-amino-4-deoxychorismate + L-Glutamate  (cytosol)
   Genes: pabB [b1812] and pabA [b3360]
   Rhea 11672, 11673; KEGG R01716; MetaNetX MNXR95440

139. 4-aminobenzoate synthase, EC 4.1.3.38
   4-amino-4-deoxychorismate → 4-Aminobenzoate + H+ + Pyruvate  (cytosol)
   Genes: pabC [b1096] or ubiC [b4039]
   Rhea 16201, 16202; KEGG R05553; MetaNetX MNXR95436

140. Dihydropteroate synthase, EC 2.5.1.15
   4-Aminobenzoate + 6-hydroxymethyl-dihydropterin pyrophosphate → Dihydropteroate + Diphosphate  (cytosol)
   Genes: folP [b3177]
   Rhea 19949, 19950; KEGG R03067; MetaNetX MNXR97439

141. Dihydrofolate synthase, EC 6.3.2.12, 6.3.2.17
   ATP + Dihydropteroate + L-Glutamate → ADP + 7,8-Dihydrofolate + H+ + Phosphate  (cytosol)
   Genes: folC [b2315]
   Rhea 23584, 23585; KEGG R02237; MetaNetX MNXR97403

142. Dihydrofolate reductase, EC 1.5.1.3
   7,8-Dihydrofolate + H+ + Nicotinamide adenine dinucleotide phosphate - reduced ⇌ Nicotinamide adenine dinucleotide phosphate + 5,6,7,8-Tetrahydrofolate  (cytosol)
   Genes: folM [b1606] or folA [b0048]
   Rhea 15009, 15010; KEGG R00939; MetaNetX MNXR97401

143. P-aminobenzoyl-glutamate hydrolase
   4-aminobenzoyl-glutamate + H2O ⇌ 4-Aminobenzoate + L-Glutamate  (cytosol)
   Genes: abgB [b1337] and abgA [b1338]

144. Glutamyl-tRNA synthetase, EC 6.1.1.-, 6.1.1.17, 6.1.1.24
   ATP + L-Glutamate + TRNA (Glu) → AMP + L-Glutamyl-tRNA(Glu) + Diphosphate  (cytosol)
   Genes: gltX [b2400]
   KEGG R05578; MetaNetX MNXR100295

145. Glutamyl-tRNA reductase, EC 1.2.1.70
   L-Glutamyl-tRNA(Glu) + H+ + Nicotinamide adenine dinucleotide phosphate - reduced → L-Glutamate 1-semialdehyde + Nicotinamide adenine dinucleotide phosphate + TRNA (Glu)  (cytosol)
   Genes: hemA [b1210]
   KEGG R04109; MetaNetX MNXR100294

146. Glutamate-1-semialdehyde aminotransferase, EC 5.4.3.8
   L-Glutamate 1-semialdehyde ⇌ 5-Amino-4-oxopentanoate  (cytosol)
   Genes: hemL [b0154]
   Rhea 14265, 14266; KEGG R02272; MetaNetX MNXR99850

147. Porphobilinogen synthase, EC 4.2.1.24
   2 5-Amino-4-oxopentanoate → 2 H2O + H+ + Porphobilinogen  (cytosol)
   Genes: hemB [b0369]
   Rhea 24064, 24065; KEGG R00036; MetaNetX MNXR103095

148. Hydroxymethylbilane synthase, EC 2.5.1.61, 4.3.1.8
   H2O + 4 Porphobilinogen → Hydroxymethylbilane + 4 Ammonium  (cytosol)
   Genes: hemC [b3805]
   Rhea 13185, 13186; KEGG R00084; MetaNetX MNXR100658

149. Uroporphyrinogen-III synthase, EC 4.2.1.75
   Hydroxymethylbilane → H2O + Uroporphyrinogen III  (cytosol)
   Genes: hemD [b3804]
   Rhea 18965, 18966; KEGG R03165; MetaNetX MNXR105139

150. Uroporphyrinogen decarboxylase (uroporphyrinogen III), EC 4.1.1.37
   4 H+ + Uroporphyrinogen III → 4 CO2 + Coproporphyrinogen III  (cytosol)
   Genes: hemE [b3997]
   Rhea 19865, 19866; KEGG R03197; MetaNetX MNXR105140

151. Coproporphyrinogen oxidase (O2 required), EC 1.3.3.3
   Coproporphyrinogen III + 2 H+ + O2 → 2 CO2 + 2 H2O + Protoporphyrinogen IX  (cytosol)
   Genes: hemF [b2436]
   Rhea 18257, 18258; KEGG R03220; MetaNetX MNXR96880

152. Protoporphyrinogen oxidase (aerobic), EC 1.3.3.4
   1.5 O2 + Protoporphyrinogen IX → 3 H2O + Protoporphyrin  (cytosol)
   Genes: hemG [b3850]
   MetaNetX MNXR103128

153. Protoporphyrinogen oxidase (anaerobic), EC 1.3.3.4
   3 Fumarate + Protoporphyrinogen IX → Protoporphyrin + 3 Succinate  (cytosol)
   Genes: hemG [b3850]
   MetaNetX MNXR103130

154. Oxygen Independent coproporphyrinogen-III oxidase, EC 1.3.98.3, 1.3.99.22
   2 S-Adenosyl-L-methionine + Coproporphyrinogen III → 2 CO2 + 2 5'-Deoxyadenosine + 2 L-Methionine + Protoporphyrinogen IX  (cytosol)
   Genes: hemN [b3867]
   Rhea 15425, 15426; KEGG R06895; MetaNetX MNXR96881

155. Uroporphyrinogen methyltransferase, EC 2.1.1.107
   2 S-Adenosyl-L-methionine + Uroporphyrinogen III → 2 S-Adenosyl-L-homocysteine + Dihydrosirohydrochlorin + H+  (cytosol)
   Genes: cysG [b3368]
   Rhea 32459, 32460; KEGG R03194; MetaNetX MNXR105137

156. Sirohydrochlorin dehydrogenase (NAD), EC 1.3.1.76
   Dihydrosirohydrochlorin + Nicotinamide adenine dinucleotide → H+ + Nicotinamide adenine dinucleotide - reduced + Sirohydrochlorin  (cytosol)
   Genes: cysG [b3368]
   Rhea 15613, 15614; KEGG R03947; MetaNetX MNXR104373

157. O-Phospho-4-hydroxy-L-threonine:2-oxoglutarate aminotransferase, EC 2.6.1.52
   L-Glutamate + 2-Oxo-3-hydroxy-4-phosphobutanoate ⇌ 2-Oxoglutarate + O-Phospho-4-hydroxy-L-threonine  (cytosol)
   Genes: serC [b0907]
   Rhea 16573, 16574; KEGG R05085; MetaNetX MNXR102169

158. Gamma-glutamylcysteine synthetase, EC 6.3.2.2
   ATP + L-Cysteine + L-Glutamate → ADP + Gamma-L-Glutamyl-L-cysteine + H+ + Phosphate  (cytosol)
   Genes: gshA [b2688]
   Rhea 13285, 13286; KEGG R00894; MetaNetX MNXR100074

159. Glutathione synthetase, EC 6.3.2.3
   ATP + Gamma-L-Glutamyl-L-cysteine + Glycine → ADP + Reduced glutathione + H+ + Phosphate  (cytosol)
   Genes: gshB [b2947]
   Rhea 13557, 13558; KEGG R00497; MetaNetX MNXR100450

160. Aspartate 1-decarboxylase, EC 4.1.1.11, 4.1.1.15
   L-Aspartate + H+ → Beta-Alanine + CO2  (cytosol)
   Genes: panD [b0131]
   Rhea 19497, 19498; KEGG R00489; MetaNetX MNXR96077

161. Pantothenate synthase, EC 6.3.2.1
   Beta-Alanine + ATP + (R)-Pantoate → AMP + H+ + (R)-Pantothenate + Diphosphate  (cytosol)
   Genes: panC [b0133]
   Rhea 10912, 10913; KEGG R02473; MetaNetX MNXR102345

162. Pantothenate kinase, EC 2.7.1.33
   ATP + (R)-Pantothenate → D-4'-Phosphopantothenate + ADP + H+  (cytosol)
   Genes: coaA [b3974]
   Rhea 16373, 16374; KEGG R03018; MetaNetX MNXR103050

163. Phosphopantothenate-cysteine ligase, EC 6.3.2.5
   D-4'-Phosphopantothenate + CTP + L-Cysteine → N-((R)-4-Phosphopantothenoyl)-L-cysteine + CMP + H+ + Diphosphate  (cytosol)
   Genes: dfp [b3639]
   Rhea 19397, 19398; KEGG R04231; MetaNetX MNXR103119

164. Phosphopantothenoylcysteine decarboxylase, EC 4.1.1.36
   N-((R)-4-Phosphopantothenoyl)-L-cysteine + H+ → CO2 + Pantetheine 4'-phosphate  (cytosol)
   Genes: dfp [b3639]
   Rhea 16793, 16794; KEGG R03269; MetaNetX MNXR103098

165. Pantetheine-phosphate adenylyltransferase, EC 2.7.7.3
   ATP + H+ + Pantetheine 4'-phosphate → Dephospho-CoA + Diphosphate  (cytosol)
   Genes: coaD [b3634]
   Rhea 19801, 19802; KEGG R03035; MetaNetX MNXR95892

166. Dephospho-CoA kinase, EC 2.7.1.24
   ATP + Dephospho-CoA → ADP + Coenzyme A + H+  (cytosol)
   Genes: coaE [b0103]
   Rhea 18245, 18246; KEGG R00130; MetaNetX MNXR97762

167. Triphosphoribosyl-dephospho-CoA synthase, EC 2.4.2.52
   ATP + Dephospho-CoA → 2'-(5''-triphosphoribosyl)-3'-dephospho-CoA + Adenine  (cytosol)
   Genes: citG [b0613]
   Rhea 15117, 15118; KEGG R09675; MetaNetX MNXR104920

168. Thiamine kinase, EC 2.7.1.89
   ATP + Thiamin → ADP + H+ + Thiamin monophosphate  (cytosol)
   Genes: thiK [b1106]
   Rhea 12012, 12013; KEGG R02134; MetaNetX MNXR104898

169. NAD synthase (nh3), EC 6.3.1.5, 6.3.5.1
   ATP + Deamino-NAD+ + Ammonium → AMP + H+ + Nicotinamide adenine dinucleotide + Diphosphate  (cytosol)
   Genes: nadE [b1740]
   Rhea 21188, 21189; KEGG R00189; MetaNetX MNXR101897

170. 1-Deoxy-D-xylulose kinase, EC 2.7.1.-
   ATP + 1-deoxy-D-xylulose → ADP + 1-deoxy-D-xylulose 5-phosphate + H+  (cytosol)
   Genes: xylB [b3564]
   Rhea 27990, 27991; MetaNetX MNXR97832

171. 3-methyl-2-oxobutanoate hydroxymethyltransferase, EC 2.1.2.11
   3-Methyl-2-oxobutanoate + H2O + 5,10-Methylenetetrahydrofolate → 2-Dehydropantoate + 5,6,7,8-Tetrahydrofolate  (cytosol)
   Genes: panB [b0134]
   Rhea 11824, 11825; KEGG R01226; MetaNetX MNXR101702

172. 2-dehydropantoate 2-reductase, EC 1.1.1.169
   2-Dehydropantoate + H+ + Nicotinamide adenine dinucleotide phosphate - reduced → Nicotinamide adenine dinucleotide phosphate + (R)-Pantoate  (cytosol)
   Genes: panE [b0425] or ilvC [b3774]
   Rhea 16233, 16234; KEGG R02472; MetaNetX MNXR97779

173. Chorismate pyruvate lyase, EC 4.1.3.40
   Chorismate → 4-Hydroxybenzoate + Pyruvate  (cytosol)
   Genes: ubiC [b4039] or pabC [b1096]
   Rhea 16505, 16506; KEGG R01302; MetaNetX MNXR96711

174. Biotin sulfoxide reductase, EC 1.-.-.-
   D-biotin d-sulfoxide + H+ + Nicotinamide adenine dinucleotide phosphate - reduced → Biotin + H2O + Nicotinamide adenine dinucleotide phosphate  (cytosol)
   Genes: bisC [b3551]
   Rhea 30535, 30536; KEGG R10127; MetaNetX MNXR96326

175. Biotin sulfoxide reductase
   D-biotin d-sulfoxide + H+ + Nicotinamide adenine dinucleotide - reduced → Biotin + H2O + Nicotinamide adenine dinucleotide  (cytosol)
   Genes: bisC [b3551]
   Rhea 30531, 30532; MetaNetX MNXR96325

176. GTP cyclohydrolase I, EC 3.5.4.16
   GTP + H2O → 2-Amino-4-hydroxy-6-(erythro-1,2,3-trihydroxypropyl)dihydropteridine triphosphate + Formate + H+  (cytosol)
   Genes: folE [b2153]
   Rhea 17473, 17474; KEGG R00424; MetaNetX MNXR100453

177. Dihydroneopterin triphosphate pyrophosphatase, EC 3.6.1.67
   2-Amino-4-hydroxy-6-(erythro-1,2,3-trihydroxypropyl)dihydropteridine triphosphate + H2O → Dihydroneopterin monophosphate + H+ + Diphosphate  (cytosol)
   Genes: nudB [b1865] or mutT [b0099]
   Rhea 25302, 25303; KEGG R04638; MetaNetX MNXR97680

178. Dihydroneopterin monophosphate dephosphorylase, EC 3.6.1.-
   Dihydroneopterin monophosphate + H2O → Dihydroneopterin + Phosphate  (cytosol)
   KEGG R04621; MetaNetX MNXR97679

179. Dihydroneopterin epimerase
   Dihydroneopterin ⇌ Dihydromonapterin  (cytosol)
   Genes: folB [b3058]
   MetaNetX MNXR97416

180. Dihydromonapterin reductase
   Dihydromonapterin + H+ + Nicotinamide adenine dinucleotide phosphate - reduced → Nicotinamide adenine dinucleotide phosphate + Tetrahydromonapterin  (cytosol)
   Genes: folM [b1606]
   MetaNetX MNXR97405

181. Dihydroneopterin aldolase reversible, EC 4.1.2.25
   Dihydroneopterin ⇌ 6-hydroxymethyl dihydropterin + Glycolaldehyde  (cytosol)
   Genes: folB [b3058]
   KEGG R03504; MetaNetX MNXR97415

182. 6-hydroxymethyl-dihydropterin pyrophosphokinase, EC 2.7.6.3
   6-hydroxymethyl dihydropterin + ATP → 6-hydroxymethyl-dihydropterin pyrophosphate + AMP + H+  (cytosol)
   Genes: folK [b0142]
   Rhea 11412, 11413; KEGG R03503; MetaNetX MNXR100694

183. Dihydroneopterin triphosphate 2'-epimerase, EC 5.1.99.7
   2-Amino-4-hydroxy-6-(erythro-1,2,3-trihydroxypropyl)dihydropteridine triphosphate ⇌ Dihydromonapterin-triphosphate  (cytosol)
   Genes: folX [b2303]
   Rhea 28346, 28347; KEGG R11082; MetaNetX MNXR97445

184. 6-carboxy-5,6,7,8-tetrahydropterin synthase, EC 4.1.2.50
   2-Amino-4-hydroxy-6-(erythro-1,2,3-trihydroxypropyl)dihydropteridine triphosphate + H2O → Acetaldehyde + 6-carboxy-5,6,7,8-tetrahydropterin + H+ + Inorganic triphosphate  (cytosol)
   Genes: queD [b2765]
   Rhea 27966, 27967; KEGG R09959; MetaNetX MNXR95095

185. 7-deaza-7-carboxyguanine synthase, EC 4.3.99.3
   6-carboxy-5,6,7,8-tetrahydropterin + H+ → 7-deaza-7-carboxyguanine + Ammonium  (cytosol)
   Rhea 27974, 27975; KEGG R10002; MetaNetX MNXR96522

186. 7-cyano-7-carbaguanine synthase, EC 6.3.4.20
   ATP + 7-deaza-7-carboxyguanine + Ammonium → ADP + H2O + H+ + Phosphate + 7-cyano-7-carbaguanine  (cytosol)
   Genes: queC [b0444]
   Rhea 27982, 27983; KEGG R09978; MetaNetX MNXR96492

187. 7-cyano-7-deazaguanine reductase, EC 1.7.1.13
   3 H+ + 2 Nicotinamide adenine dinucleotide phosphate - reduced + 7-cyano-7-carbaguanine → 2 Nicotinamide adenine dinucleotide phosphate + 7-aminomethyl-7-deazaguanine  (cytosol)
   Genes: queF [b2794]
   Rhea 13409, 13410; KEGG R07605; MetaNetX MNXR96521

188. L-aspartate oxidase
   L-Aspartate + Ubiquinone-8 → H+ + Iminoaspartate + Ubiquinol-8  (cytosol)
   Genes: nadB [b2574]
   Rhea 28683, 28684; MetaNetX MNXR96091

189. Quinolinate synthase, EC 2.5.1.72
   Dihydroxyacetone phosphate + Iminoaspartate → 2 H2O + Phosphate + Quinolinate  (cytosol)
   Genes: nadA [b0750]
   Rhea 25888, 25889; KEGG R04292; MetaNetX MNXR103400

190. Nicotinate-nucleotide diphosphorylase (carboxylating), EC 2.4.2.19
   2 H+ + 5-Phospho-alpha-D-ribose 1-diphosphate + Quinolinate → CO2 + Nicotinate D-ribonucleotide + Diphosphate  (cytosol)
   Genes: nadC [b0109]
   Rhea 12733, 12734; KEGG R03348; MetaNetX MNXR101980

191. L-aspartate oxidase, EC 1.5.99.-
   L-Aspartate + Fumarate → H+ + Iminoaspartate + Succinate  (cytosol)
   Genes: nadB [b2574]
   Rhea 30043, 30044; MetaNetX MNXR96093

192. L-aspartate oxidase
   L-Aspartate + Menaquinone 8 → H+ + Iminoaspartate + Menaquinol 8  (cytosol)
   Genes: nadB [b2574]
   Rhea 29191, 29192; MetaNetX MNXR96092

193. L-aspartate oxidase, EC 1.4.3.16
   L-Aspartate + O2 → Hydrogen peroxide + H+ + Iminoaspartate  (cytosol)
   Genes: nadB [b2574]
   Rhea 25876, 25877; KEGG R00481; MetaNetX MNXR96094

194. 2,3-dihydroxybenzoylserine hydrolase
   2,3-dihydroxybenzoylserine + H2O → 2,3-Dihydroxybenzoate + L-Serine  (cytosol)
   MetaNetX MNXR97370

195. (L-seryl)adenylate synthase
   ATP + H+ + L-Serine ⇌ Diphosphate + L-seryl-AMP  (cytosol)
   Genes: entF [b0586]
   Rhea 28570, 28571; MetaNetX MNXR104332

196. GDP diphosphokinase, EC 2.7.6.5
   ATP + GDP → AMP + H+ + Guanosine 3',5'-bis(diphosphate)  (cytosol)
   Genes: relA [b2784] or spoT [b3650]
   Rhea 28098, 28099; MetaNetX MNXR100088

197. NADP phosphatase, EC 3.1.3.-, 3.1.3.1, 3.1.3.2
   H2O + Nicotinamide adenine dinucleotide phosphate → Nicotinamide adenine dinucleotide + Phosphate  (cytosol)
   Rhea 28050, 28051; KEGG R00118; MetaNetX MNXR101798

198. Erythrose 4-phosphate dehydrogenase, EC 1.2.1.72
   D-Erythrose 4-phosphate + H2O + Nicotinamide adenine dinucleotide ⇌ 4-Phospho-D-erythronate + 2 H+ + Nicotinamide adenine dinucleotide - reduced  (cytosol)
   Genes: epd [b2927] or gapA [b1779]
   Rhea 12056, 12057; KEGG R01825; MetaNetX MNXR97842

199. Erythronate 4-phosphate (4per) dehydrogenase, EC 1.1.1.290
   4-Phospho-D-erythronate + Nicotinamide adenine dinucleotide ⇌ H+ + Nicotinamide adenine dinucleotide - reduced + 2-Oxo-3-hydroxy-4-phosphobutanoate  (cytosol)
   Genes: pdxB [b2320]
   Rhea 18829, 18830; KEGG R04210; MetaNetX MNXR102495

200. FAD reductase, EC 1.5.1.30, 1.5.1.45
   Flavin adenine dinucleotide oxidized + H+ + Nicotinamide adenine dinucleotide phosphate - reduced → Flavin adenine dinucleotide reduced + Nicotinamide adenine dinucleotide phosphate  (cytosol)
   Genes: cysJ [b2764] and cysI [b2763]
   Rhea 30151, 30152; KEGG R09520; MetaNetX MNXR99216

201. 4-amino-2-methyl-5-phosphomethylpyrimidine synthetase
   5-amino-1-(5-phospho-D-ribosyl)imidazole + H2O + Nicotinamide adenine dinucleotide → 4-Amino-2-methyl-5-phosphomethylpyrimidine + 2 Formate + 3 H+ + Nicotinamide adenine dinucleotide - reduced  (cytosol)
   Genes: thiC [b3994]
   MetaNetX MNXR95826

202. Glutathione hydralase (periplasmic), EC 3.4.19.-, 3.4.19.13
   Reduced glutathione + H2O → Cys Gly + L-Glutamate  (periplasm)
   Genes: ggt [b3447]
   Rhea 28807, 28808; KEGG R00494; MetaNetX MNXR100136

203. Malonyl-CoA methyltransferase
   S-Adenosyl-L-methionine + Malonyl CoA → S-Adenosyl-L-homocysteine + Malonyl-CoA methyl ester  (cytosol)
   Genes: bioC [b0777]
   Rhea 34899, 34900; MetaNetX MNXR101337

204. 3-Oxo-glutaryl-[ACP] methyl ester synthase
   H+ + Malonyl-[acyl-carrier protein] + Malonyl-CoA methyl ester → CO2 + Coenzyme A + 3-Oxo-glutaryl-[acyl-carrier protein] methyl ester  (cytosol)
   Genes: fabH [b1091]
   MetaNetX MNXR102161

205. 3-Oxo-glutaryl-[ACP] methyl ester reductase
   H+ + Nicotinamide adenine dinucleotide phosphate - reduced + 3-Oxo-glutaryl-[acyl-carrier protein] methyl ester → 3-Hydroxyglutaryl-[acyl-carrier protein] methyl ester + Nicotinamide adenine dinucleotide phosphate  (cytosol)
   Genes: fabG [b1093]
   MetaNetX MNXR102160

206. 3-Oxo-glutaryl-[ACP] methyl ester dehydratase, EC 4.2.1.59
   3-Hydroxyglutaryl-[acyl-carrier protein] methyl ester → Enoylglutaryl-[acyl-carrier protein] methyl ester + H2O  (cytosol)
   Genes: fabZ [b0180]
   KEGG R10117; MetaNetX MNXR102159

207. Enoylglutaryl-[ACP] methyl ester reductase, EC 1.3.1.10
   Enoylglutaryl-[acyl-carrier protein] methyl ester + H+ + Nicotinamide adenine dinucleotide phosphate - reduced → Glutaryl-[acyl-carrier protein] methyl ester + Nicotinamide adenine dinucleotide phosphate  (cytosol)
   Genes: fabI [b1288]
   KEGG R10118; MetaNetX MNXR97906

208. 3-Oxo-pimeloyl-[ACP] methyl ester synthase
   Glutaryl-[acyl-carrier protein] methyl ester + H+ + Malonyl-[acyl-carrier protein] → Acyl carrier protein + CO2 + 3-Oxo-pimeloyl-[acyl-carrier protein] methyl ester  (cytosol)
   Genes: fabB [b2323]
   MetaNetX MNXR102208

209. 3-Oxo-pimeloyl-[ACP] methyl ester reductase
   H+ + Nicotinamide adenine dinucleotide phosphate - reduced + 3-Oxo-pimeloyl-[acyl-carrier protein] methyl ester → 3-Hydroxypimeloyl-[acyl-carrier protein] methyl ester + Nicotinamide adenine dinucleotide phosphate  (cytosol)
   Genes: fabG [b1093]
   MetaNetX MNXR102207

210. 3-Oxo-pimeloyl-[ACP] methyl ester dehydratase, EC 4.2.1.59
   3-Hydroxypimeloyl-[acyl-carrier protein] methyl ester → Enoylpimeloyl-[acyl-carrier protein] methyl ester + H2O  (cytosol)
   Genes: fabZ [b0180]
   KEGG R10121; MetaNetX MNXR102206

211. Enoylpimeloyl-[ACP] methyl ester reductase, EC 1.3.1.10
   Enoylpimeloyl-[acyl-carrier protein] methyl ester + H+ + Nicotinamide adenine dinucleotide phosphate - reduced → Nicotinamide adenine dinucleotide phosphate + Pimeloyl-[acyl-carrier protein] methyl ester  (cytosol)
   Genes: fabI [b1288]
   KEGG R10122; MetaNetX MNXR97945

212. Pimeloyl-[ACP] methyl ester esterase, EC 3.1.1.85
   H2O + Pimeloyl-[acyl-carrier protein] methyl ester → Methanol + Pimeloyl-[acyl-carrier protein]  (cytosol)
   Genes: bioH [b3412]
   KEGG R09725; MetaNetX MNXR103041

213. Tyrosine lyase, EC 4.1.99.19
   S-Adenosyl-L-methionine + Nicotinamide adenine dinucleotide phosphate - reduced + L-Tyrosine → P-Cresol + 5'-Deoxyadenosine + Dehydroglycine + H+ + L-Methionine + Nicotinamide adenine dinucleotide phosphate  (cytosol)
   Genes: thiG [b3991]
   Rhea 26361, 26362; MetaNetX MNXR104993

214. Cyclic pyranopterin monophosphate synthase, EC 4.1.99.18
   GTP + H2O → Cyclic pyranopterin monophosphate + Diphosphate  (cytosol)
   Genes: moaC [b0783] and moaA [b0781]
   MetaNetX MNXR96877

215. Lipoyl(octanoyl) transferase
   H+ + Octanoyl-ACP (n-C8:0ACP) → Acyl carrier protein + Octanoate (protein bound)  (cytosol)
   Genes: lipB [b0630]
   MetaNetX MNXR101089

216. Octanoate non-lipoylated apo domain ligase
   ATP + H+ + Octanoate (n-C8:0) → AMP + Octanoate (protein bound) + Diphosphate  (cytosol)
   Genes: lplA [b4386]
   MetaNetX MNXR102155

217. Lipoate-ATP adenylate transferase, EC 2.7.7.63, 6.3.1.20
   ATP + Lipoate → Lipoyl-AMP + Diphosphate  (cytosol)
   Genes: lplA [b4386]
   Rhea 12913, 12914; KEGG R07770; MetaNetX MNXR101081

218. Lipoyl-adenylate protein ligase
   Lipoyl-AMP → AMP + Lipoate (protein bound)  (cytosol)
   Genes: lplA [b4386]
   MetaNetX MNXR101080

219. 4-Hydroxy-L-threonine kinase, EC 2.7.1.-
   4-Hydroxy-L-threonine + ATP → ADP + H+ + O-Phospho-4-hydroxy-L-threonine  (cytosol)
   Genes: thrB [b0003]
   Rhea 28787, 28788; MetaNetX MNXR95023

220. Acid phosphatase (FMN)
   FMN + H2O → Phosphate + Riboflavin  (periplasm)
   Genes: phoA [b0383]

221. Carboxy-S-adenosyl-L-methionine synthase
   S-Adenosyl-L-methionine + Prephenate → Carboxy-S-adenosyl-L-methionine + H2O + Phenylpyruvate  (cytosol)
   Genes: cmoA [b1870]

Subsystem: Cofactor and Prosthetic Group Biosynthesis